# Biosynthesis of various plant secondary metabolites - Bacillus sp. WP8
KEGG pathway bacw00999
Organism: Bacillus sp. WP8 (Prokaryotes > Bacteria > Bacilli > Bacillus)
Derived from the reference map by orthology, which does not show that the pathway is active here.
Class: Metabolism > Biosynthesis of other secondary metabolites

Reactions
L-Methionine => S-Adenosyl-L-methionine. Orthophosphate + Diphosphate + S-Adenosyl-L-methionine <=> ATP + L-Methionine + H2O (R00177, EC 2.5.1.6). Catalysed by S-adenosylmethionine synthetase: QR42_13565.
3-Dehydroshikimate => 3,5-Dehydroshikimate. 3-Dehydroshikimate + NADP+ <=> 3,5-Dehydroshikimate + NADPH + H+ (R12885, EC 1.1.1.25). Catalysed by shikimate dehydrogenase: QR42_11605.
